tRNA charging in an organism or community that the file does not name
Subsystem of filtered-Reactions.tbl (DriesClose/Validation-PaRMMoSaHN), a genome-scale metabolic model of an organism or community that the file does not name. It holds 19 reactions and 24 genes.

reaction | equation | compartment | EC | gene rule | PMID
rxn06280_c0: L-Tyrosine:tRNA(Tyr) ligase (AMP-forming) | ATP + L-Tyrosine + tRNA(Tyr) <=> PPi + H+ + AMP + L-Tyrosyl-tRNA(Tyr) | cytosol | 6.1.1.1 | BCPNCO_03420 or BCPNCO_04155 | -
rxn06300_c0: L-Alanine:tRNA(Ala) ligase (AMP-forming) | ATP + L-Alanine + tRNA(Ala) <=> PPi + H+ + AMP + L-Alanyl-tRNA | cytosol | 6.1.1.7 | BCPNCO_08675 | -
rxn06432_c0: L-Arginine:tRNA(Arg) ligase (AMP-forming) | ATP + L-Arginine + tRNA(Arg) <=> PPi + H+ + AMP + L-Arginyl-tRNA | cytosol | 6.1.1.19 | BCPNCO_05495 | -
rxn06434_c0: L-Asparagine:tRNA(Asn) ligase (AMP-forming) | ATP + L-Asparagine + tRNA(Asn) <=> PPi + H+ + AMP + Asn-tRNA(Asn) | cytosol | 6.1.1.22 | BCPNCO_15230 or BCPNCO_16665 or BCPNCO_18195 | -
rxn06435_c0: L-Cysteine:tRNA(Cys) ligase (AMP-forming) | ATP + L-Cysteine + tRNA(Cys) <=> PPi + H+ + AMP + L-Cysteinyl-tRNA(Cys) | cytosol | 6.1.1.16 | BCPNCO_16200 | -
rxn06438_c0: Glycine:tRNA(Gly) ligase (AMP-forming) | ATP + Glycine + tRNA(Gly) => PPi + H+ + AMP + Glycyl-tRNA(Gly) | cytosol | 6.1.1.14 | BCPNCO_16320 | -
rxn06439_c0: L-Histidine:tRNA(His) ligase (AMP-forming) | ATP + L-Histidine + tRNA(His) <=> PPi + H+ + AMP + L-Histidyl-tRNA(His) | cytosol | 6.1.1.21 | BCPNCO_14040 | -
rxn06440_c0: L-Isoleucine:tRNA(Ile) ligase (AMP-forming) | ATP + L-Isoleucine + tRNA(Ile) => PPi + H+ + AMP + L-Isoleucyl-tRNA(Ile) | cytosol | 6.1.1.5 | BCPNCO_12280 or BCPNCO_15515 | -
rxn06441_c0: L-Leucine:tRNA(Leu) ligase (AMP-forming) | ATP + L-Leucine + tRNA(Leu) <=> PPi + H+ + AMP + L-Leucyl-tRNA | cytosol | 6.1.1.4 | BCPNCO_03465 | -
rxn06443_c0: L-Methionine:tRNAMet ligase (AMP-forming) | ATP + L-Methionine + tRNA(Met) <=> PPi + H+ + AMP + L-Methionyl-tRNA | cytosol | 6.1.1.10 | BCPNCO_15285 | -
rxn06444_c0: L-Phenylalanine:tRNA(Ala) ligase (AMP-forming) | ATP + L-Phenylalanine + tRNA(Phe) <=> PPi + H+ + AMP + L-Phenylalanyl-tRNA(Phe) | cytosol | 6.1.1.20 | BCPNCO_12035 and BCPNCO_12040 | -
rxn06445_c0: L-Proline:tRNA(Pro) ligase (AMP-forming) | ATP + L-Proline + tRNA(Pro) <=> PPi + 2 H+ + AMP + L-Prolyl-tRNA(Pro) | cytosol | 6.1.1.15 | BCPNCO_16205 | -
rxn06446_c0: L-Serine:tRNA(Ser) ligase (AMP-forming) | ATP + L-Serine + tRNA(Ser) <=> PPi + 2 H+ + AMP + L-Seryl-tRNA(Ser) | cytosol | 6.1.1.11 | BCPNCO_00110 or BCPNCO_00130 | -
rxn06447_c0: L-Threonine:tRNA(Thr) ligase (AMP-forming) | ATP + L-Threonine + tRNA(Thr) <=> PPi + 2 H+ + AMP + L-Threonyl-tRNA(Thr) | cytosol | 6.1.1.3 | BCPNCO_12065 | -
rxn06448_c0: L-Tryptophan -tRNA(Trp) ligase (AMP-forming) | ATP + L-Tryptophan + tRNA(Trp) => PPi + H+ + AMP + L-Tryptophanyl-tRNA(Trp) | cytosol | 6.1.1.2 | BCPNCO_03365 | -
rxn06449_c0: L-Valine:tRNAVal ligase (AMP-forming) | ATP + L-Valine + tRNA(Val) <=> PPi + H+ + AMP + L-Valyl-tRNA(Val) | cytosol | 6.1.1.9 | BCPNCO_12280 or BCPNCO_15515 | -
rxn06936_c0: L-Aspartate:tRNA(Asp) ligase (AMP-forming) | ATP + L-Aspartate + tRNA(Asp) <=> PPi + H+ + AMP + L-Aspartyl-tRNA(Asp) | cytosol | 6.1.1.23 | BCPNCO_11615 or BCPNCO_15230 or BCPNCO_18195 | -
rxn06937_c0: L-Glutamate:tRNA(Glu) ligase (AMP-forming) | ATP + L-Glutamate + tRNA-Glu => PPi + H+ + AMP + L-Glutamyl-tRNA-Glu | cytosol | 6.1.1.17 | BCPNCO_05235 | -
rxn08857_c0: Lysyl-tRNA synthetase | ATP + L-Lysine + tRNA(Lys) <=> PPi + H+ + AMP + L-Lysine-tRNA (Lys) | cytosol | 6.1.1.6 | BCPNCO_16330 | -